Cell Envelope Biosynthesis in Lactobacillus rhamnosus GG GG ATCC 53103
Subsystem of EMBL GEMs Lactobacillus rhamnosus GG GG ATCC 53103, a genome-scale metabolic model of Lactobacillus rhamnosus GG GG ATCC 53103. It holds 97 reactions and 30 genes.
The model file names no subsystems; reactions are grouped by the subsystem or pathway that their identifiers have in BiGG, VMH, KEGG or MetaCyc, so a group may be only a fragment of its pathway.

1. 3-oxoacyl-[acyl-carrier-protein] reductase (n-C4:0), EC 1.1.1.100
   Acetoacetyl-ACP + H+ + NADPH <-> (3R)-3-Hydroxyacyl-[acyl-carrier protein] + NADP+  (cytosol)
   Genes: WP_005684760.1 or WP_014569350.1 or WP_014569622.1

2. 3-hydroxyacyl-[acyl-carrier-protein] dehydratase (n-C4:0), EC 4.2.1.58
   (3R)-3-Hydroxyacyl-[acyl-carrier protein] -> But-2-enoyl-[acyl-carrier protein] + H2O  (cytosol)
   Genes: fabZ

3. Enoyl-[acyl-carrier-protein] reductase (NADH) (n-C4:0), EC 2.3.1.-
   But-2-enoyl-[acyl-carrier protein] + H+ + NADH -> Butyryl-ACP (n-C4:0ACP) + NAD+  (cytosol)
   Genes: EL173_RS10870

4. 3-oxoacyl-[acyl-carrier-protein] synthase (n-C6:0), EC 2.3.1.86
   Butyryl-ACP (n-C4:0ACP) + H+ + Malonyl-[acyl-carrier protein] -> 3-Oxohexanoyl-[acyl-carrier protein] + Acyl carrier protein + CO2  (cytosol)
   Genes: WP_014569914.1 or WP_014569916.1

5. 3-oxoacyl-[acyl-carrier-protein] reductase (n-C6:0), EC 2.3.1.86
   3-Oxohexanoyl-[acyl-carrier protein] + H+ + NADPH <-> (R)-3-Hydroxyhexanoyl-[acyl-carrier protein] + NADP+  (cytosol)
   Genes: WP_005684760.1 or WP_014569350.1 or WP_014569622.1

6. 3-hydroxyacyl-[acyl-carrier-protein] dehydratase (n-C6:0), EC 4.2.1.59
   (R)-3-Hydroxyhexanoyl-[acyl-carrier protein] -> H2O + Trans-Hex-2-enoyl-[acyl-carrier protein]  (cytosol)
   Genes: fabZ

7. Enoyl-[acyl-carrier-protein] reductase (NADH) (n-C6:0), EC 2.3.1.-
   H+ + NADH + Trans-Hex-2-enoyl-[acyl-carrier protein] -> Hexanoyl-ACP (n-C6:0ACP) + NAD+  (cytosol)
   Genes: EL173_RS10870

8. 3-oxoacyl-[acyl-carrier-protein] synthase (n-C8:0), EC 2.3.1.86
   H+ + Hexanoyl-ACP (n-C6:0ACP) + Malonyl-[acyl-carrier protein] -> 3-Oxooctanoyl-[acyl-carrier protein] + Acyl carrier protein + CO2  (cytosol)
   Genes: WP_014569914.1 or WP_014569916.1

9. 3-oxoacyl-[acyl-carrier-protein] reductase (n-C8:0), EC 2.3.1.86
   3-Oxooctanoyl-[acyl-carrier protein] + H+ + NADPH <-> (R)-3-Hydroxyoctanoyl-[acyl-carrier protein] + NADP+  (cytosol)
   Genes: WP_005684760.1 or WP_014569350.1 or WP_014569622.1

10. 3-hydroxyacyl-[acyl-carrier-protein] dehydratase (n-C8:0), EC 4.2.1.59
   (R)-3-Hydroxyoctanoyl-[acyl-carrier protein] -> H2O + Trans-Oct-2-enoyl-[acyl-carrier protein]  (cytosol)
   Genes: fabZ

11. Enoyl-[acyl-carrier-protein] reductase (NADH) (n-C8:0), EC 2.3.1.-
   H+ + NADH + Trans-Oct-2-enoyl-[acyl-carrier protein] -> NAD+ + Octanoyl-ACP (n-C8:0ACP)  (cytosol)
   Genes: EL173_RS10870

12. 3-oxoacyl-[acyl-carrier-protein] synthase (n-C10:0), EC 2.3.1.86
   H+ + Malonyl-[acyl-carrier protein] + Octanoyl-ACP (n-C8:0ACP) -> 3-Oxodecanoyl-[acyl-carrier protein] + Acyl carrier protein + CO2  (cytosol)
   Genes: WP_014569914.1 or WP_014569916.1

13. 3-oxoacyl-[acyl-carrier-protein] reductase (n-C10:0), EC 2.3.1.86
   3-Oxodecanoyl-[acyl-carrier protein] + H+ + NADPH <-> (R)-3-Hydroxydecanoyl-[acyl-carrier protein] + NADP+  (cytosol)
   Genes: WP_005684760.1 or WP_014569350.1 or WP_014569622.1

14. 3-hydroxyacyl-[acyl-carrier-protein] dehydratase (n-C10:0), EC 4.2.1.59
   (R)-3-Hydroxydecanoyl-[acyl-carrier protein] -> H2O + Trans-Dec-2-enoyl-[acyl-carrier protein]  (cytosol)
   Genes: fabZ

15. Enoyl-[acyl-carrier-protein] reductase (NADH) (n-C10:0), EC 2.3.1.-
   H+ + NADH + Trans-Dec-2-enoyl-[acyl-carrier protein] -> Decanoyl-ACP (n-C10:0ACP) + NAD+  (cytosol)
   Genes: EL173_RS10870

16. 3-oxoacyl-[acyl-carrier-protein] synthase (n-C12:0), EC 2.3.1.86
   Decanoyl-ACP (n-C10:0ACP) + H+ + Malonyl-[acyl-carrier protein] -> 3-Oxododecanoyl-[acyl-carrier protein] + Acyl carrier protein + CO2  (cytosol)
   Genes: WP_014569914.1 or WP_014569916.1

17. 3-oxoacyl-[acyl-carrier-protein] reductase (n-C12:0), EC 2.3.1.86
   3-Oxododecanoyl-[acyl-carrier protein] + H+ + NADPH <-> (R)-3-Hydroxydodecanoyl-[acyl-carrier protein] + NADP+  (cytosol)
   Genes: WP_005684760.1 or WP_014569350.1 or WP_014569622.1

18. 3-hydroxyacyl-[acyl-carrier-protein] dehydratase (n-C12:0), EC 4.2.1.59
   (R)-3-Hydroxydodecanoyl-[acyl-carrier protein] -> H2O + Trans-Dodec-2-enoyl-[acyl-carrier protein]  (cytosol)
   Genes: fabZ

19. Enoyl-[acyl-carrier-protein] reductase (NADH) (n-C12:0), EC 2.3.1.-
   H+ + NADH + Trans-Dodec-2-enoyl-[acyl-carrier protein] -> Dodecanoyl-ACP (n-C12:0ACP) + NAD+  (cytosol)
   Genes: EL173_RS10870

20. 3-oxoacyl-[acyl-carrier-protein] synthase (n-C14:0), EC 2.3.1.86
   Dodecanoyl-ACP (n-C12:0ACP) + H+ + Malonyl-[acyl-carrier protein] -> 3-Oxotetradecanoyl-[acyl-carrier protein] + Acyl carrier protein + CO2  (cytosol)
   Genes: WP_014569914.1 or WP_014569916.1

21. 3-oxoacyl-[acyl-carrier-protein] reductase (n-C14:0), EC 2.3.1.86
   3-Oxotetradecanoyl-[acyl-carrier protein] + H+ + NADPH <-> (R)-3-Hydroxytetradecanoyl-[acyl-carrier protein] + NADP+  (cytosol)
   Genes: WP_005684760.1 or WP_014569350.1 or WP_014569622.1

22. 3-hydroxyacyl-[acyl-carrier-protein] dehydratase (n-C14:0), EC 4.2.1.59
   (R)-3-Hydroxytetradecanoyl-[acyl-carrier protein] -> H2O + Trans-Tetradec-2-enoyl-[acyl-carrier protein]  (cytosol)
   Genes: fabZ

23. Enoyl-[acyl-carrier-protein] reductase (NADH) (n-C14:0), EC 2.3.1.-
   H+ + NADH + Trans-Tetradec-2-enoyl-[acyl-carrier protein] -> Myristoyl-ACP (n-C14:0ACP) + NAD+  (cytosol)
   Genes: EL173_RS10870

24. 3-oxoacyl-[acyl-carrier-protein] synthase (n-C16:0), EC 2.3.1.86
   H+ + Malonyl-[acyl-carrier protein] + Myristoyl-ACP (n-C14:0ACP) -> 3-Oxohexadecanoyl-[acyl-carrier protein] + Acyl carrier protein + CO2  (cytosol)
   Genes: WP_014569914.1 or WP_014569916.1

25. 3-oxoacyl-[acyl-carrier-protein] reductase (n-C16:0), EC 2.3.1.86
   3-Oxohexadecanoyl-[acyl-carrier protein] + H+ + NADPH <-> R-3-hydroxypalmitoyl-[acyl-carrier protein] + NADP+  (cytosol)
   Genes: WP_005684760.1 or WP_014569350.1 or WP_014569622.1

26. 3-hydroxyacyl-[acyl-carrier-protein] dehydratase (n-C16:0), EC 4.2.1.59
   R-3-hydroxypalmitoyl-[acyl-carrier protein] -> H2O + Trans-Hexadec-2-enoyl-[acyl-carrier protein]  (cytosol)
   Genes: fabZ

27. Enoyl-[acyl-carrier-protein] reductase (NADH) (n-C16:0), EC 1.3.1.9
   H+ + NADH + Trans-Hexadec-2-enoyl-[acyl-carrier protein] -> NAD+ + Palmitoyl-ACP (n-C16:0ACP)  (cytosol)
   Genes: EL173_RS10870

28. 3-oxoacyl-[acyl-carrier-protein] synthase (n-C18:0), EC 2.3.1.41
   H+ + Malonyl-[acyl-carrier protein] + Palmitoyl-ACP (n-C16:0ACP) -> 3-Oxooctadecanoyl-[acyl-carrier protein] + Acyl carrier protein + CO2  (cytosol)
   Genes: WP_014569914.1 or WP_014569916.1

29. 3-oxoacyl-[acyl-carrier-protein] reductase (n-C18:0), EC 1.1.1.100
   3-Oxooctadecanoyl-[acyl-carrier protein] + H+ + NADPH <-> (R)-3-Hydroxyoctadecanoyl-[acyl-carrier protein] + NADP+  (cytosol)
   Genes: WP_005684760.1 or WP_014569350.1 or WP_014569622.1

30. 3-hydroxyacyl-[acyl-carrier-protein] dehydratase (n-C18:0), EC 4.2.1.61
   (R)-3-Hydroxyoctadecanoyl-[acyl-carrier protein] -> H2O + Trans-octadec-2-enoyl-[acyl-carrier protein]  (cytosol)
   Genes: fabZ

31. Enoyl-[acyl-carrier-protein] reductase (NADH) (n-C18:0), EC 1.3.1.9
   H+ + NADH + Trans-octadec-2-enoyl-[acyl-carrier protein] -> NAD+ + Octadecanoyl-ACP (n-C18:0ACP)  (cytosol)
   Genes: EL173_RS10870

32. Acyl-[acyl-carrier-protein] synthetase (n-C14:0), EC 6.2.1.20
   Acyl carrier protein + ATP + Tetradecanoate (n-C14:0) -> AMP + Myristoyl-ACP (n-C14:0ACP) + Diphosphate  (cytosol)

33. Acyl-[acyl-carrier-protein] synthetase  (n-C14:1), EC 6.2.1.20
   Acyl carrier protein + ATP + Tetradecenoate (n-C14:1) -> AMP + Diphosphate + Cis-tetradec-7-enoyl-[acyl-carrier protein] (n-C14:1)  (cytosol)

34. 3-oxoacyl-[acyl-carrier-protein] synthase (n-C16:1), EC 2.3.1.41
   H+ + Malonyl-[acyl-carrier protein] + Cis-tetradec-7-enoyl-[acyl-carrier protein] (n-C14:1) -> 3-oxo-cis-palm-9-eoyl-[acyl-carrier protein] + Acyl carrier protein + CO2  (cytosol)
   Genes: WP_014569914.1 or WP_014569916.1

35. 3-oxoacyl-[acyl-carrier-protein] reductase (n-C16:1), EC 1.1.1.100
   3-oxo-cis-palm-9-eoyl-[acyl-carrier protein] + H+ + NADPH -> (R)-3-hydroxy-cis-palm-9-eoyl-[acyl-carrier protein] + NADP+  (cytosol)
   Genes: WP_005684760.1 or WP_014569350.1 or WP_014569622.1

36. 3-hydroxyacyl-[acyl-carrier-protein] dehydratase (n-C16:1), EC 4.2.1.61
   (R)-3-hydroxy-cis-palm-9-eoyl-[acyl-carrier protein] -> H2O + Trans-3-cis-9-palmitoleoyl-[acyl-carrier protein]  (cytosol)
   Genes: fabZ

37. Enoyl-[acyl-carrier-protein] reductase (NADH) (n-C16:1), EC 1.3.1.9
   H+ + NADH + Trans-3-cis-9-palmitoleoyl-[acyl-carrier protein] -> Cis-hexadec-9-enoyl-[acyl-carrier protein] (n-C16:1) + NAD+  (cytosol)
   Genes: EL173_RS10870

38. 3-oxoacyl-[acyl-carrier-protein] synthase (n-C18:1), EC 2.3.1.179
   H+ + Cis-hexadec-9-enoyl-[acyl-carrier protein] (n-C16:1) + Malonyl-[acyl-carrier protein] -> 3-oxo-cis-vacc-11-enoyl-[acyl-carrier protein] + Acyl carrier protein + CO2  (cytosol)
   Genes: WP_014569914.1 or WP_014569916.1

39. 3-oxoacyl-[acyl-carrier-protein] reductase (n-C18:1), EC 1.1.1.100
   3-oxo-cis-vacc-11-enoyl-[acyl-carrier protein] + H+ + NADPH -> (R)-3-hydroxy-cis-vacc-11-enoyl-[acyl-carrier protein] + NADP+  (cytosol)
   Genes: WP_005684760.1 or WP_014569350.1 or WP_014569622.1

40. 3-hydroxyacyl-[acyl-carrier-protein] dehydratase (n-C18:1), EC 4.2.1.61
   (R)-3-hydroxy-cis-vacc-11-enoyl-[acyl-carrier protein] -> H2O + Trans-3-cis-11-vacceoyl-[acyl-carrier protein]  (cytosol)
   Genes: fabZ

41. Enoyl-[acyl-carrier-protein] reductase (NADH) (n-C18:1), EC 1.3.1.9
   H+ + NADH + Trans-3-cis-11-vacceoyl-[acyl-carrier protein] -> NAD+ + Cis-octadec-11-enoyl-[acyl-carrier protein] (n-C18:1)  (cytosol)
   Genes: EL173_RS10870

42. Acyl-[acyl-carrier-protein] synthetase  (n-C16:0), EC 6.2.1.20
   Acyl carrier protein + ATP + Hexadecanoate (n-C16:0) -> AMP + Palmitoyl-ACP (n-C16:0ACP) + Diphosphate  (cytosol)

43. Acyl-[acyl-carrier-protein] synthetase  (n-C16:1)
   Acyl carrier protein + ATP + Hexadecenoate (n-C16:1) -> AMP + Cis-hexadec-9-enoyl-[acyl-carrier protein] (n-C16:1) + Diphosphate  (cytosol)

44. Acyl-[acyl-carrier-protein] synthetase  (n-C18:1)
   Acyl carrier protein + ATP + Octadecenoate (n-C18:1) -> AMP + Cis-octadec-11-enoyl-[acyl-carrier protein] (n-C18:1) + Diphosphate  (cytosol)

45. Acyl-[acyl-carrier-protein] synthetase  (n-C18:0), EC 6.2.1.20
   Acyl carrier protein + ATP + Octadecanoate (n-C18:0) -> AMP + Octadecanoyl-ACP (n-C18:0ACP) + Diphosphate  (cytosol)

46. Acyl-[acyl-carrier-protein] synthetase  (n-C12:0), EC 6.2.1.
   Acyl carrier protein + ATP + Dodecanoate (n-C12:0) -> AMP + Dodecanoyl-ACP (n-C12:0ACP) + Diphosphate  (cytosol)

47. Trans-2-decenoyl-ACP isomerase
   Trans-Dec-2-enoyl-[acyl-carrier protein] <-> Cis-dec-3-enoyl-[acyl-carrier protein] (n-C10:1)  (cytosol)

48. 3-oxoacyl-[acyl-carrier-protein] synthase (n-C12:1), EC 2.3.1.41
   Cis-dec-3-enoyl-[acyl-carrier protein] (n-C10:1) + H+ + Malonyl-[acyl-carrier protein] -> 3-oxo-cis-dodec-5-enoyl-[acyl-carrier protein] + Acyl carrier protein + CO2  (cytosol)
   Genes: WP_014569914.1 or WP_014569916.1

49. 3-oxoacyl-[acyl-carrier-protein] reductase (n-C12:1), EC 1.1.1.100
   3-oxo-cis-dodec-5-enoyl-[acyl-carrier protein] + H+ + NADPH -> (R)-3-hydroxy-cis-dodec-5-enoyl-[acyl-carrier protein] + NADP+  (cytosol)
   Genes: WP_005684760.1 or WP_014569350.1 or WP_014569622.1

50. 3-hydroxyacyl-[acyl-carrier-protein] dehydratase (n-C12:1), EC 4.2.1.61
   (R)-3-hydroxy-cis-dodec-5-enoyl-[acyl-carrier protein] -> H2O + Trans-3-cis-5-dodecenoyl-[acyl-carrier protein]  (cytosol)
   Genes: fabZ

51. Enoyl-[acyl-carrier-protein] reductase (NADH) (n-C12:1), EC 1.3.1.9
   H+ + NADH + Trans-3-cis-5-dodecenoyl-[acyl-carrier protein] -> Cis-dodec-5-enoyl-[acyl-carrier protein] (n-C12:1) + NAD+  (cytosol)
   Genes: EL173_RS10870

52. 3-oxoacyl-[acyl-carrier-protein] synthase (n-C14:1), EC 2.3.1.41
   Cis-dodec-5-enoyl-[acyl-carrier protein] (n-C12:1) + H+ + Malonyl-[acyl-carrier protein] -> 3-oxo-cis-myristol-7-eoyl-[acyl-carrier protein] + Acyl carrier protein + CO2  (cytosol)
   Genes: WP_014569914.1 or WP_014569916.1

53. 3-oxoacyl-[acyl-carrier-protein] reductase (n-C14:1), EC 1.1.1.100
   3-oxo-cis-myristol-7-eoyl-[acyl-carrier protein] + H+ + NADPH -> (R)-3-hydroxy-cis-myristol-7-eoyl-[acyl-carrier protein] + NADP+  (cytosol)
   Genes: WP_005684760.1 or WP_014569350.1 or WP_014569622.1

54. 3-hydroxyacyl-[acyl-carrier-protein] dehydratase (n-C14:1), EC 4.2.1.61
   (R)-3-hydroxy-cis-myristol-7-eoyl-[acyl-carrier protein] -> H2O + Trans-3-cis-7-myristoleoyl-[acyl-carrier protein]  (cytosol)
   Genes: fabZ

55. Enoyl-[acyl-carrier-protein] reductase (NADH) (n-C14:1), EC 1.3.1.9
   H+ + NADH + Trans-3-cis-7-myristoleoyl-[acyl-carrier protein] -> NAD+ + Cis-tetradec-7-enoyl-[acyl-carrier protein] (n-C14:1)  (cytosol)
   Genes: EL173_RS10870

56. Fatty-acyl-ACP hydrolase, EC 3.1.2.21
   H2O + Octanoyl-ACP (n-C8:0ACP) -> Acyl carrier protein + H+ + Octanoate (n-C8:0)  (cytosol)

57. D-alanine-D-alanine ligase (reversible), EC 6.3.2.4
   2 D-Alanine + ATP <-> ADP + D-Alanyl-D-alanine + H+ + Phosphate  (cytosol)
   Genes: WP_014568966.1

58. UDP-N-acetylmuramoyl-L-alanyl-D-glutamyl-meso-2,6-diaminopimeloyl-D-alanyl-D-alanine synthetase, EC 6.3.2.10
   D-Alanyl-D-alanine + ATP + UDP-N-acetylmuramoyl-L-alanyl-D-gamma-glutamyl-meso-2,6-diaminopimelate -> ADP + H+ + Phosphate + UDP-N-acetylmuramoyl-L-alanyl-D-glutamyl-meso-2,6-diaminopimeloyl-D-alanyl-D-alanine  (cytosol)
   Genes: WP_015765066.1

59. Phospho-N-acetylmuramoyl-pentapeptide-transferase (meso-2,6-diaminopimelate), EC 2.7.8.13
   Undecaprenyl phosphate + UDP-N-acetylmuramoyl-L-alanyl-D-glutamyl-meso-2,6-diaminopimeloyl-D-alanyl-D-alanine -> Undecaprenyl-diphospho-N-acetylmuramoyl-L-alanyl-D-glutamyl-meso-2,6-diaminopimeloyl-D-alanyl-D-alanine + UMP  (cytosol)
   Genes: WP_014569585.1

60. UDP-N-acetylglucosamine-N-acetylmuramyl-(pentapeptide)pyrophosphoryl-undecaprenol N-acetylglucosamine transferase, EC 2.4.1.227
   UDP-N-acetyl-D-glucosamine + Undecaprenyl-diphospho-N-acetylmuramoyl-L-alanyl-D-glutamyl-meso-2,6-diaminopimeloyl-D-alanyl-D-alanine -> H+ + Undecaprenyl-diphospho-N-acetylmuramoyl-(N-acetylglucosamine)-L-ala-D-glu-meso-2,6-diaminopimeloyl-D-ala-D-ala + UDP  (cytosol)
   Genes: WP_014569587.1

61. Fatty-acid-CoA ligase (tetradecenoate transport via vectoral Co-A coupling)
   ATP [cytosol] + CoA [cytosol] + H+ [periplasm] + Tetradecenoate (n-C14:1) [periplasm] -> AMP [cytosol] + H+ [cytosol] + Diphosphate [cytosol] + Tetradecenoyl-CoA (n-C14:1CoA) [cytosol]

62. Fatty-acid-CoA thioesterase (tetradecenoate)
   H2O + Tetradecenoyl-CoA (n-C14:1CoA) -> CoA + H+ + Tetradecenoate (n-C14:1)  (cytosol)

63. Fatty-acid-CoA ligase (hexadecenoate transport via vectoral Co-A coupling)
   ATP [cytosol] + CoA [cytosol] + H+ [periplasm] + Hexadecenoate (n-C16:1) [periplasm] -> AMP [cytosol] + H+ [cytosol] + Hexadecenoyl-CoA (n-C16:1CoA) [cytosol] + Diphosphate [cytosol]

64. Fatty-acid-CoA thioesterase (hexadecenoate)
   H2O + Hexadecenoyl-CoA (n-C16:1CoA) -> CoA + H+ + Hexadecenoate (n-C16:1)  (cytosol)

65. Glucosamine-1-phosphate N-acetyltransferase, EC 2.3.1.157
   Acetyl-CoA + D-Glucosamine 1-phosphate -> N-Acetyl-D-glucosamine 1-phosphate + CoA + H+  (cytosol)
   Genes: WP_005685248.1

66. UDP-N-acetylglucosamine diphosphorylase, EC 2.7.7.23
   N-Acetyl-D-glucosamine 1-phosphate + H+ + UTP -> Diphosphate + UDP-N-acetyl-D-glucosamine  (cytosol)
   Genes: WP_005685248.1

67. UDP-N-acetylglucosamine 1-carboxyvinyltransferase, EC 2.5.1.7
   Phosphoenolpyruvate + UDP-N-acetyl-D-glucosamine -> Phosphate + UDP-N-acetyl-3-O-(1-carboxyvinyl)-D-glucosamine  (cytosol)
   Genes: WP_005686643.1

68. UDP-N-acetylenolpyruvoylglucosamine reductase, EC 1.3.1.98
   H+ + NADPH + UDP-N-acetyl-3-O-(1-carboxyvinyl)-D-glucosamine -> NADP+ + UDP-N-acetylmuramate  (cytosol)
   Genes: WP_014569385.1

69. UDP-N-acetylmuramoyl-L-alanine synthetase, EC 6.3.2.8
   L-Alanine + ATP + UDP-N-acetylmuramate -> ADP + H+ + Phosphate + UDP-N-acetylmuramoyl-L-alanine  (cytosol)
   Genes: WP_015764975.1

70. UDP-N-acetylmuramoyl-L-alanyl-D-glutamate synthetase, EC 6.3.2.9
   ATP + D-Glutamate + UDP-N-acetylmuramoyl-L-alanine -> ADP + H+ + Phosphate + UDP-N-acetylmuramoyl-L-alanyl-D-glutamate  (cytosol)
   Genes: WP_014569586.1

71. UDP-N-acetylmuramoyl-L-alanyl-D-glutamyl-meso-2,6-diaminopimelate synthetase, EC 6.3.2.13
   Meso-2,6-Diaminoheptanedioate + ATP + UDP-N-acetylmuramoyl-L-alanyl-D-glutamate -> ADP + H+ + Phosphate + UDP-N-acetylmuramoyl-L-alanyl-D-gamma-glutamyl-meso-2,6-diaminopimelate  (cytosol)
   Genes: WP_005685323.1 or WP_014569518.1

72. Alpha-D-glucose cytidylyltransferase, EC 2.7.7.33
   CTP + D-Glucose 1-phosphate + H+ <-> Diphosphate + CDP-glucose  (cytosol)

73. CDP glucose 4 6 dehydratase, EC 4.2.1.45
   CDP-glucose -> H2O + CDP-4-dehydro-6-deoxy-D-glucose  (cytosol)

74. CDP 4 dehydro 6 deoxyglucose reductase
   H+ + NADH + CDP-4-dehydro-6-deoxy-D-glucose -> H2O + NAD+ + CDP-4-dehydro-3-6-dideoxy-D-glucose  (cytosol)

75. CDP abequose synthase
   H+ + NADH + CDP-4-dehydro-3-6-dideoxy-D-glucose -> NAD+ + CDP-abequose  (cytosol)

76. Abequosyl transferase
   CDP-abequose + Undecaprenyl diphosphate galactose-rhamnose-mannose -> CDP + H+ + Undecaprenyl diphosphate galactose-rhamnose-mannose-abequose  (cytosol)

77. O-antigen Acetyl-Transferase
   Acetyl-CoA + Undecaprenyl diphosphate galactose-rhamnose-mannose-abequose -> CoA + Undecaprenyl diphosphate galactose-rhamnose-mannose-abequose-acetyl  (cytosol)

78. Glucose-1-phosphate thymidylyltransferase, EC 2.7.7.24
   DTTP + D-Glucose 1-phosphate + H+ -> DTDPglucose + Diphosphate  (cytosol)
   Genes: WP_014569835.1

79. DTDPglucose 4,6-dehydratase, EC 4.2.1.46
   DTDPglucose -> DTDP-4-dehydro-6-deoxy-D-glucose + H2O  (cytosol)
   Genes: WP_014569834.1

80. DTDP-4-dehydrorhamnose 3,5-epimerase, EC 5.1.3.13
   DTDP-4-dehydro-6-deoxy-D-glucose -> DTDP-4-dehydro-6-deoxy-L-mannose  (cytosol)
   Genes: WP_005688276.1 or WP_014569853.1

81. DTDP-4-dehydrorhamnose reductase, EC 1.1.1.133
   DTDP-4-dehydro-6-deoxy-L-mannose + H+ + NADPH -> DTDP-L-rhamnose + NADP+  (cytosol)
   Genes: WP_005688280.1

82. Rhamnosyl transferase
   DTDP-L-rhamnose + Undecaprenyl diphosphate galactose -> DTDP + H+ + Undecaprenyl diphosphate galactose-rhamnose  (cytosol)

83. Mannosyl transferase
   GDP-D-mannose + Undecaprenyl diphosphate galactose-rhamnose -> GDP + H+ + Undecaprenyl diphosphate galactose-rhamnose-mannose  (cytosol)

84. UTP-glucose-1-phosphate uridylyltransferase (irreversible), EC 2.7.7.9
   D-Glucose 1-phosphate + H+ + UTP -> Diphosphate + UDPglucose  (cytosol)
   Genes: WP_005685798.1

85. Glutamine-fructose-6-phosphate transaminase, EC 2.6.1.16
   D-Fructose 6-phosphate + L-Glutamine -> D-Glucosamine 6-phosphate + L-Glutamate  (cytosol)
   Genes: WP_005716005.1

86. Phosphoglucosamine mutase, EC 5.4.2.10
   D-Glucosamine 1-phosphate <-> D-Glucosamine 6-phosphate  (cytosol)
   Genes: WP_014569394.1

87. Glutamate racemase, EC 5.1.1.3
   D-Glutamate <-> L-Glutamate  (cytosol)
   Genes: WP_005685534.1

88. Mannose-1-phosphate guanylyltransferase (GDP), EC 2.7.7.22
   GDP + H+ + D-Mannose 1-phosphate -> GDP-D-mannose + Phosphate  (cytosol)

89. Myo-inositol 1-phosphatase, EC 3.1.3.25
   H2O + 1D-myo-Inositol 1-phosphate -> Myo-Inositol + Phosphate  (cytosol)
   Genes: WP_014569610.1

90. Murein polymerizing transglycosylase
   2 Undecaprenyl-diphospho-N-acetylmuramoyl-(N-acetylglucosamine)-L-ala-D-glu-meso-2,6-diaminopimeloyl-D-ala-D-ala -> 2 H+ + Two linked disacharide pentapeptide murein units (uncrosslinked, middle of chain) + 2 Undecaprenyl diphosphate  (extracellular space)
   Genes: EL173_RS09095

91. Murein crosslinking transpeptidase 1A:(A2pm->D-ala) (periplasm)
   Two linked disacharide pentapeptide murein units (uncrosslinked, middle of chain) -> D-Alanine + Two disacharide linked murein units, pentapeptide crosslinked tetrapeptide (A2pm->D-ala) (middle of chain)  (extracellular space)
   Genes: EL173_RS09095

92. Murein crosslinking transpeptidase 1B:(A2pm->A2pm) (periplasm)
   Two linked disacharide pentapeptide murein units (uncrosslinked, middle of chain) -> D-Alanyl-D-alanine + Two disacharide linked murein units, pentapeptide corsslinked tripeptide (A2pm->A2pm) (middle of chain)  (extracellular space)
   Genes: EL173_RS09095

93. Murein polymerizing transglycosylase 2 (three linked units)
   Two linked disacharide pentapeptide murein units (uncrosslinked, middle of chain) + Undecaprenyl-diphospho-N-acetylmuramoyl-(N-acetylglucosamine)-L-ala-D-glu-meso-2,6-diaminopimeloyl-D-ala-D-ala -> H+ + Three linked disacharide pentapeptide murein units (uncrosslinked, middle of chain) + Undecaprenyl diphosphate  (extracellular space)
   Genes: EL173_RS09095

94. Murein crosslinking transpeptidase 1A:(A2pm->D-ala) (periplasm)
   Three linked disacharide pentapeptide murein units (uncrosslinked, middle of chain) -> 2 D-Alanine + Three disacharide linked murein units (pentapeptide crosslinked tetrapeptide (A2pm->D-ala) tetrapeptide corsslinked tetrapeptide (A2pm->D-ala)) (middle of chain)  (extracellular space)
   Genes: EL173_RS09095

95. Undecaprenyl-diphosphatase (periplasm)
   H2O + Undecaprenyl diphosphate -> H+ + Phosphate + Undecaprenyl phosphate  (extracellular space)
   Genes: WP_005687260.1

96. Undecaprenyl-diphosphatase
   H2O + Undecaprenyl diphosphate -> H+ + Phosphate + Undecaprenyl phosphate  (cytosol)
   Genes: WP_005687260.1

97. Undecaprenol-phosphate galactosephosphotransferase
   2 H+ + Undecaprenyl phosphate + UDPgalactose -> UMP + Undecaprenyl diphosphate galactose  (cytosol)

Genes: fabZ, WP_005684760.1, WP_014569350.1, WP_014569622.1, WP_014569914.1, WP_014569916.1, WP_014568966.1, EL173_RS10870, WP_005685248.1, WP_014569835.1, WP_005685798.1, WP_005716005.1, WP_005685534.1, EL173_RS09095, WP_014569610.1, WP_014569585.1, WP_014569394.1, WP_005688276.1, WP_014569853.1, WP_005688280.1, WP_014569834.1, WP_005685323.1, WP_014569518.1, WP_005686643.1, WP_014569587.1, WP_014569586.1, WP_015764975.1, WP_014569385.1, WP_005687260.1, WP_015765066.1